One subsystem of I46 (AGStecher/OMM12-Resource), a genome-scale metabolic model of [Clostridium] innocuum: 5 reactions and 2 genes.

1. ATP:nicotinamide-nucleotide adenylyltransferase, EC 2.7.7.18
   ATP + Nicotinamide ribonucleotide <-> PPi + NAD  (cytosol)

2. Nicotinate-nucleotide:pyrophosphate phosphoribosyltransferase (carboxylating), EC 2.4.2.19
   H+ + PRPP + Quinolinate -> PPi + CO2 + Nicotinate ribonucleotide  (cytosol)
   Genes: QQR28209_1

3. ATP:nicotinamide-nucleotide adenylyltransferase, EC 2.7.7.18
   ATP + Nicotinate ribonucleotide <-> PPi + Deamido-NAD  (cytosol)

4. deamido-NAD+:ammonia ligase (AMP-forming), EC 6.3.5.1
   NH3 + ATP + Deamido-NAD -> PPi + 2 H+ + NAD + AMP  (cytosol)
   Genes: QQR27118_1

5. Deamido-NAD+:L-glutamine amido-ligase (AMP-forming), EC 6.3.5.1
   H2O + ATP + L-Glutamine + Deamido-NAD -> PPi + 2 H+ + NAD + L-Glutamate + AMP  (cytosol)
   Genes: QQR27118_1

Subsystem: NAD biosynthesis from 2-amino-3-carboxymuconate semialdehyde